One subsystem of EMBL GEMs Leuconostoc carnosum JB16, a genome-scale metabolic model of Leuconostoc carnosum JB16: 5 reactions and 5 genes.
The model file names no subsystems; reactions are grouped by the subsystem or pathway that their identifiers have in BiGG, VMH, KEGG or MetaCyc, so a group may be only a fragment of its pathway.

reaction | equation | compartment | EC | gene rule | PMID
Phosphoglycerate dehydrogenase | 3-Phospho-D-glycerate + Nicotinamide adenine dinucleotide => 3-Phosphohydroxypyruvate + H+ + Nicotinamide adenine dinucleotide - reduced | cytosol | 1.1.1.95 | WP_014974564.1 or WP_014974771.1 | -
Phosphoserine transaminase | 3-Phosphohydroxypyruvate + L-Glutamate => 2-Oxoglutarate + O-Phospho-L-serine | cytosol | 2.6.1.52 | WP_041773222.1 | -
Phosphoserine phosphatase (L-serine) | H2O + O-Phospho-L-serine => Phosphate + L-Serine | cytosol | 3.1.3.3 | Q5R05_RS04315 [WP_014974241_1] | -
Glycine hydroxymethyltransferase, reversible | L-Serine + 5,6,7,8-Tetrahydrofolate <=> Glycine + H2O + 5,10-Methylenetetrahydrofolate | cytosol | 2.1.2.1 | glyA [WP_014974414_1] | -
Glycine C-acetyltransferase | Acetyl-CoA + Glycine <=> L-2-Amino-3-oxobutanoate + Coenzyme A | cytosol | 2.3.1.37 | - | -

Subsystem: Glycine and Serine Metabolism